Nitrogen cycle - Lactiplantibacillus pentosus
KEGG pathway lpg01310
Organism: Lactiplantibacillus pentosus (Prokaryotes > Bacteria > Bacilli > Lactiplantibacillus)
Derived from the reference map by orthology, which does not show that the pathway is active here.
Class: Pathway map

This map is essentially the same as map00910 Nitrogen metabolism, but an emphasis here is how chemical compounds are transformed as a biogeochemical cycle and how different microorganisms are involved in specific transformation processes represented by KEGG module M numbers. They include: nitrogen fixation of converting atmospheric nitrogen to ammonia by diazotrophs, such as Rhizobium and Klebsiella, nitrification or oxidation of ammonia to nitrite and nitrate by denitrifying bacteria, such as Nitrosospira, denitrification or reduction of nitrate ultimately to molecular nitrogen by denitrifying bacteria, such as Pseudomonas, dissimilatory nitrate reduction from nitrate to ammonia by many bacteria including Enterobacteria, and annamox or anaerobic ammonium oxidation for conversion of nitrite and ammonium ion directly to molecular nitrogen by certain Planctomycetota. In the nitrogen cycle, eukaryotes are involved only in the energy-consuming assimilatory nitrate reduction. More details of organism groups responsible for each transformation step can be viewed from Taxonomy mapping.

Dissimilatory nitrate reduction, nitrate => ammonia (module M00530, partly present):
1) Nitrate => Nitrite. Nitrite + Acceptor + H2O <=> Nitrate + Reduced acceptor (R00798, EC 1.7.99.-). Catalysed by nitrate reductase / nitrite oxidoreductase, alpha subunit: BB562_09875; nitrate reductase / nitrite oxidoreductase, beta subunit: BB562_09870; nitrate reductase gamma subunit: BB562_09860. Alternatively: Nitrate + Hydroquinone <=> Nitrite + Quinone + H2O (R09497, EC 1.7.5.1). Catalysed by nitrate reductase / nitrite oxidoreductase, alpha subunit: BB562_09875; nitrate reductase / nitrite oxidoreductase, beta subunit: BB562_09870; nitrate reductase gamma subunit: BB562_09860.
2) Nitrite => Ammonia. Reaction R00787 or R05712. No gene is listed for this step.
